Cardiolipin Biosynthesis CL(18:1(11Z)/22:5(4Z,7Z,10Z,13Z,16Z)/22:5(7Z,10Z,13Z,16Z,19Z)/18:1(9Z)) (SMP0094264, PW095285)

Organism: Rattus norvegicus
Category: Metabolic

Reactions and transport:
1. NADH + Dihydroxyacetone phosphate + Hydrogen Ion => NAD + Glycerol 3-phosphate; catalyst: Glycerol-3-phosphate dehydrogenase [NAD(+)], cytoplasmic (Gpd1l)
2. Glycerol 3-phosphate + cis-Vaccenoyl-CoA => Coenzyme A + LPA(18:1(11Z)/0:0); catalyst: Glycerol-3-phosphate acyltransferase 2, mitochondrial (Gpat2)
3. Osbondoyl-CoA + LPA(18:1(11Z)/0:0) => Coenzyme A + PA(18:1(11Z)/22:5(4Z,7Z,10Z,13Z,16Z)); catalyst: 1-acylglycerol-3-phosphate O-acyltransferase 1
4. Transport: PA(18:1(11Z)/22:5(4Z,7Z,10Z,13Z,16Z)) [Mitochondrial Outer Membrane] => PA(18:1(11Z)/22:5(4Z,7Z,10Z,13Z,16Z)) [Mitochondrial Inner Membrane]
5. Cytidine triphosphate + PA(18:1(11Z)/22:5(4Z,7Z,10Z,13Z,16Z)) => CDP-DG(18:1(11Z)/22:5(4Z,7Z,10Z,13Z,16Z)) + Pyrophosphate; catalyst: Phosphatidate cytidylyltransferase (Cds2); EC 2.7.7.41
6. CDP-DG(18:1(11Z)/22:5(4Z,7Z,10Z,13Z,16Z)) + Glycerol 3-phosphate => Cytidine monophosphate + PGP(18:1(11Z)/22:5(4Z,7Z,10Z,13Z,16Z)); catalyst: CDP-diacylglycerol--glycerol-3-phosphate 3-phosphatidyltransferase (Pgs1); EC 2.7.8.5
7. Water + PGP(18:1(11Z)/22:5(4Z,7Z,10Z,13Z,16Z)) => PG(18:1(11Z)/22:5(4Z,7Z,10Z,13Z,16Z)) + Phosphate; catalyst: Phosphatidylglycerophosphatase and protein-tyrosine phosphatase 1 (Ptpmt1)
8. PG(18:1(11Z)/22:5(4Z,7Z,10Z,13Z,16Z)) + CDP-DG(22:5(7Z,10Z,13Z,16Z,19Z)/18:1(9Z)) => Cytidine monophosphate + CL(18:1(11Z)/22:5(4Z,7Z,10Z,13Z,16Z)/22:5(7Z,10Z,13Z,16Z,19Z)/18:1(9Z)); catalyst: Cardiolipin synthase (CMP-forming) (Crls1)

Linked pathways:
Glycolysis via Dihydroxyacetone phosphate

Proteins:
Phosphatidate cytidylyltransferase (Cds2, G3V8W2); Phosphatidylglycerophosphatase and protein-tyrosine phosphatase 1 (Ptpmt1, G3V7B6); CDP-diacylglycerol--glycerol-3-phosphate 3-phosphatidyltransferase (Pgs1, D4A5W8); Cardiolipin synthase (CMP-forming) (Crls1, Q5U2V5); Glycerol-3-phosphate dehydrogenase [NAD(+)] (Gpd1l, D3ZAP9); Glycerol-3-phosphate acyltransferase 2, mitochondrial (Gpat2, D3ZI76); 1-acylglycerol-3-phosphate O-acyltransferase 1

Metabolites:
CDP-DG(18:1(11Z)/22:5(4Z,7Z,10Z,13Z,16Z)); CDP-DG(22:5(7Z,10Z,13Z,16Z,19Z)/18:1(9Z)); CL(18:1(11Z)/22:5(4Z,7Z,10Z,13Z,16Z)/22:5(7Z,10Z,13Z,16Z,19Z)/18:1(9Z)); Coenzyme A; Cytidine monophosphate; Cytidine triphosphate; Dihydroxyacetone phosphate; Glycerol 3-phosphate; Hydrogen Ion; LPA(18:1(11Z)/0:0); NAD; NADH; Osbondoyl-CoA; PA(18:1(11Z)/22:5(4Z,7Z,10Z,13Z,16Z)); PG(18:1(11Z)/22:5(4Z,7Z,10Z,13Z,16Z)); PGP(18:1(11Z)/22:5(4Z,7Z,10Z,13Z,16Z)); Phosphate; Pyrophosphate; Water; cis-Vaccenoyl-CoA

Description:
Cardiolipin (CL) is an important component of the inner mitochondrial membrane where it constitutes about 20% of the total lipid composition. It is essential for the optimal function of numerous enzymes that are involved in mitochondrial energy metabolism (Wikipedia). Cardiolipin biosynthesis occurs mainly in the mitochondria, but there also exists an alternative synthesis route for CDP-diacylglycerol that takes place in the endoplasmic reticulum. This second route may supplement this pathway. All membrane-localized enzymes are coloured dark green in the image. First, dihydroxyacetone phosphate (or glycerone phosphate) from glycolysis is used by the cytosolic enzyme glycerol-3-phosphate dehydrogenase [NAD(+)] to synthesize sn-glycerol 3-phosphate. Second, the mitochondrial outer membrane enzyme glycerol-3-phosphate acyltransferase esterifies an acyl-group to the sn-1 position of sn-glycerol 3-phosphate to form 1-acyl-sn-glycerol 3-phosphate (lysophosphatidic acid or LPA). Third, the enzyme 1-acyl-sn-glycerol-3-phosphate acyltransferase converts LPA into phosphatidic acid (PA or 1,2-diacyl-sn-glycerol 3-phosphate) by esterifying an acyl-group to the sn-2 position of the glycerol backbone. PA is then transferred to the inner mitochondrial membrane to continue cardiolipin synthesis. Fourth, magnesium-dependent phosphatidate cytidylyltransferase catalyzes the conversion of PA into CDP-diacylglycerol. Fifth, CDP-diacylglycerol--glycerol-3-phosphate 3-phosphatidyltransferase synthesizes phosphatidylglycerophosphate (PGP). Sixth, phosphatidylglycerophosphatase and protein-tyrosine phosphatase dephosphorylates PGP to form phosphatidylglycerol (PG). Last, cardiolipin synthase catalyzes the synthesis of cardiolipin by transferring a phosphatidyl group from a second CDP-diacylglycerol to PG. It requires a divalent metal cation cofactor.